methyl ketone biosynthesis (engineered) in Pseudomonas putida KT2440
Subsystem of RA9 (SystemsBioinformatics/pub-data), a genome-scale metabolic model of Pseudomonas putida KT2440. It holds 3 reactions and 2 genes.

1. acyl-CoA oxidase;acyl-coenzyme A oxidase;fatty-acyl coenzyme A oxidase;fatty acyl-CoA oxidase;acyl coA oxidase;branched chain fatty acyl-CoA oxidase, EC 1.3.3.6
   oxygen + Saturated-Fatty-Acyl-CoA -> hydrogen peroxide + trans-2,3-dehydroacyl-CoA  (system)
   Genes: PP_0158

2. (3S)-3-hydroxyacyl-CoA hydro-lyase;Enoyl-CoA hydratase, mitochondrial;enoyl-CoA hydratase;2-enoyl-CoA hydratase, EC 4.2.1.17
   trans-2,3-dehydroacyl-CoA + H2O -> (3S)-3-hydroxyacyl-CoA  (system)
   Genes: PP_2047

3. 3-hydroxyacyl-CoA dehydrogenase;(S)-3-hydroxyacyl-CoA:NAD+ oxidoreductase;3-hydroxyacyl-CoA dehydrogenase type-2;3S-hydroxyacyl-CoA dehydrogenase;Hydroxyacyl-coenzyme A dehydrogenase, mitochondrial, EC 1.1.1.35
   (3S)-3-hydroxyacyl-CoA + NAD+ -> 3-KETOACYL-COA + NADH + H+  (system)
   Genes: PP_2047

Genes: PP_0158, PP_2047